AGORA2 Escherichia coli E482: Fatty acid synthesis
Organism: Escherichia coli E482
133 reactions and 13 genes.

- 10-methyl-trans-undec-2-enoyl-ACP + H+ + NADH → 10-methyl-undecanoyl-ACP + NAD+ in the cytosol. 10-methyl-trans-undec-2-enoyl-ACPNAD+ oxidoreductase (A-specific) (EC 1.3.1.9), encoded by ERDG_RS16670.
- 10-methyl-undecanoyl-ACP + H+ + Malonyl-[acyl-carrier protein] → 12-methyl-3-oxo-tridecanoyl-ACP + acyl carrier protein + CO2 in the cytosol. 10-methyl-undecanoyl-ACPmalonyl-[acyl-carrier-protein] C-acyltransferase (decarboxylating) (EC 2.3.1.41), encoded by ERDG_RS17560 and ERDG_RS17540.
- 12-methyl-3-oxo-tridecanoyl-ACP + H+ + NADPH ⇌ 12-methyl-3-hydroxy-tridecanoyl-ACP + NADP+ in the cytosol. 12-methyl-3-oxo-tridecanoyl-ACPNADP+ oxidoreductase (EC 1.1.1.100), encoded by ERDG_RS05950 or ERDG_RS17550.
- acyl carrier protein + CO2 + H2O + Myristoyl-ACP (n-C14:0ACP) + 2 NADP+ → Dodecanoyl-ACP (n-C12:0ACP) + 3 H+ + Malonyl-[acyl-carrier protein] + 2 NADPH in the cytosol. Fatty-acyl-ACP synthase (n-C14:0ACP), reversed, no gene assigned.
- Dodecanoyl-ACP (n-C12:0ACP) + H+ + Malonyl-[acyl-carrier protein] → 3-Oxotetradecanoyl-[acyl-carrier protein] + acyl carrier protein + CO2 in the cytosol. 3-oxoacyl-[acyl-carrier-protein] synthase (n-C14:0) (EC 2.3.1.41), encoded by (ERDG_RS17540 and ERDG_RS17560) or ERDG_RS10420.
- 3-Oxotetradecanoyl-[acyl-carrier protein] + H+ + NADPH ⇌ (R)-3-Hydroxytetradecanoyl-[acyl-carrier protein] + NADP+ in the cytosol. 3-oxoacyl-[acyl-carrier-protein] reductase (n-C14:0) (EC 1.1.1.100), encoded by ERDG_RS05950 or ERDG_RS17550.
- (R)-3-Hydroxytetradecanoyl-[acyl-carrier protein] → H2O + trans-Tetradec-2-enoyl-[acyl-carrier protein] in the cytosol. 3-hydroxyacyl-[acyl-carrier-protein] dehydratase (n-C14:0) (EC 4.2.1.59), no gene assigned.
- H+ + NADH + trans-Tetradec-2-enoyl-[acyl-carrier protein] → Myristoyl-ACP (n-C14:0ACP) + NAD+ in the cytosol. enoyl-[acyl-carrier-protein] reductase (NADH) (n-C14:0) (EC 1.3.1.9), encoded by ERDG_RS16670.
- H+ + Malonyl-[acyl-carrier protein] + Myristoyl-ACP (n-C14:0ACP) → 3-Oxohexadecanoyl-[acyl-carrier protein] + acyl carrier protein + CO2 in the cytosol. 3-oxoacyl-[acyl-carrier-protein] synthase (n-C16:0) (EC 2.3.1.41), encoded by (ERDG_RS17560 and ERDG_RS17540) or ERDG_RS10420.
- 3-Oxohexadecanoyl-[acyl-carrier protein] + H+ + NADPH ⇌ R-3-hydroxypalmitoyl-[acyl-carrier protein] + NADP+ in the cytosol. 3-oxoacyl-[acyl-carrier-protein] reductase (n-C16:0) (EC 1.1.1.100), encoded by ERDG_RS05950 or ERDG_RS17550.
- R-3-hydroxypalmitoyl-[acyl-carrier protein] → H2O + trans-Hexadec-2-enoyl-[acyl-carrier protein] in the cytosol. 3-hydroxyacyl-[acyl-carrier-protein] dehydratase (n-C16:0) (EC 4.2.1.59), no gene assigned.
- H+ + NADH + trans-Hexadec-2-enoyl-[acyl-carrier protein] → NAD+ + Palmitoyl-ACP (n-C16:0ACP) in the cytosol. enoyl-[acyl-carrier-protein] reductase (NADH) (n-C16:0) (EC 1.3.1.9), encoded by ERDG_RS16670.
- H+ + Malonyl-[acyl-carrier protein] + Palmitoyl-ACP (n-C16:0ACP) → 3-Oxooctadecanoyl-[acyl-carrier protein] + acyl carrier protein + CO2 in the cytosol. 3-oxoacyl-[acyl-carrier-protein] synthase (n-C18:0) (EC 2.3.1.41), encoded by ERDG_RS17560 and ERDG_RS17540.
- 3-Oxooctadecanoyl-[acyl-carrier protein] + H+ + NADPH ⇌ (R)-3-Hydroxyoctadecanoyl-[acyl-carrier protein] + NADP+ in the cytosol. 3-oxoacyl-[acyl-carrier-protein] reductase (n-C18:0) (EC 1.1.1.100), encoded by ERDG_RS05950 or ERDG_RS17550.
- (R)-3-Hydroxyoctadecanoyl-[acyl-carrier protein] → H2O + trans-octadec-2-enoyl-[acyl-carrier protein] in the cytosol. 3-hydroxyacyl-[acyl-carrier-protein] dehydratase (n-C18:0) (EC 4.2.1.59), no gene assigned.
- H+ + NADH + trans-octadec-2-enoyl-[acyl-carrier protein] → NAD+ + Octadecanoyl-ACP (n-C18:0ACP) in the cytosol. enoyl-[acyl-carrier-protein] reductase (NADH) (n-C18:0) (EC 1.3.1.9), encoded by ERDG_RS16670.
- H+ + Malonyl-[acyl-carrier protein] + Octanoyl-ACP (n-C8:0ACP) → 3-Oxodecanoyl-[acyl-carrier protein] + acyl carrier protein + CO2 in the cytosol. 3-oxoacyl-[acyl-carrier-protein] synthase (n-C10:0) (EC 2.3.1.41), encoded by (ERDG_RS17540 and ERDG_RS17560) or ERDG_RS10420.
- 3-Oxodecanoyl-[acyl-carrier protein] + H+ + NADPH ⇌ (R)-3-Hydroxydecanoyl-[acyl-carrier protein] + NADP+ in the cytosol. 3-oxoacyl-[acyl-carrier-protein] reductase (n-C10:0) (EC 1.1.1.100), encoded by ERDG_RS05950 or ERDG_RS17550.
- (R)-3-Hydroxydecanoyl-[acyl-carrier protein] → H2O + trans-Dec-2-enoyl-[acyl-carrier protein] in the cytosol. 3-hydroxyacyl-[acyl-carrier-protein] dehydratase (n-C10:0) (EC 4.2.1.59), no gene assigned.
- H+ + NADH + trans-Dec-2-enoyl-[acyl-carrier protein] → Decanoyl-ACP (n-C10:0ACP) + NAD+ in the cytosol. enoyl-[acyl-carrier-protein] reductase (NADH) (n-C10:0) (EC 1.3.1.9), encoded by ERDG_RS16670.
- Decanoyl-ACP (n-C10:0ACP) + H+ + Malonyl-[acyl-carrier protein] → 3-Oxododecanoyl-[acyl-carrier protein] + acyl carrier protein + CO2 in the cytosol. 3-oxoacyl-[acyl-carrier-protein] synthase (n-C12:0) (EC 2.3.1.41), encoded by (ERDG_RS17540 and ERDG_RS17560) or ERDG_RS10420.
- 3-Oxododecanoyl-[acyl-carrier protein] + H+ + NADPH ⇌ (R)-3-Hydroxydodecanoyl-[acyl-carrier protein] + NADP+ in the cytosol. 3-oxoacyl-[acyl-carrier-protein] reductase (n-C12:0) (EC 1.1.1.100), encoded by ERDG_RS17550 or ERDG_RS05950.
- (R)-3-Hydroxydodecanoyl-[acyl-carrier protein] → H2O + trans-Dodec-2-enoyl-[acyl-carrier protein] in the cytosol. 3-hydroxyacyl-[acyl-carrier-protein] dehydratase (n-C12:0) (EC 4.2.1.59), no gene assigned.
- H+ + NADH + trans-Dodec-2-enoyl-[acyl-carrier protein] → Dodecanoyl-ACP (n-C12:0ACP) + NAD+ in the cytosol. enoyl-[acyl-carrier-protein] reductase (NADH) (n-C12:0) (EC 1.3.1.9), encoded by ERDG_RS16670.
- 10-methyl-dodecanoyl-ACP + H+ + Malonyl-[acyl-carrier protein] → 12-methyl-3-oxo-tetra-decanoyl-ACP + acyl carrier protein + CO2 in the cytosol. 10-methyl-dodecanoyl-ACPmalonyl-[acyl-carrier-protein] C-acyltransferase (decarboxylating) (EC 2.3.1.41), encoded by ERDG_RS17560 and ERDG_RS17540.
- 12-methyl-3-oxo-tetra-decanoyl-ACP + H+ + NADPH ⇌ 12-methyl-3-hydroxy-tetra-decanoyl-ACP + NADP+ in the cytosol. 12-methyl-3-oxo-tetra-decanoyl-ACPNADP+ oxidoreductase (EC 1.1.1.100), encoded by ERDG_RS17550 or ERDG_RS05950.
- 12-methyl-3-hydroxy-tetra-decanoyl-ACP → 12-methyl-trans-tetra-dec-2-enoyl-ACP + H2O in the cytosol. 12-methyl-3-hydroxy-tetra-decanoyl-ACP hydro-lyase (EC 4.2.1.59), no gene assigned.
- 12-methyl-trans-tetra-dec-2-enoyl-ACP + H+ + NADH → 12-methyl-tetra-decanoyl-ACP + NAD+ in the cytosol. 12-methyl-trans-tetra-dec-2-enoyl-ACPNAD+ oxidoreductase (A-specific) (EC 1.3.1.9), encoded by ERDG_RS16670.
- 12-methyl-tetra-decanoyl-ACP + H+ + Malonyl-[acyl-carrier protein] → 14-methyl-3-oxo-hexa-decanoyl-ACP + acyl carrier protein + CO2 in the cytosol. 12-methyl-tetra-decanoyl-ACPmalonyl-[acyl-carrier-protein] C-acyltransferase (decarboxylating) (EC 2.3.1.41), encoded by ERDG_RS17540 and ERDG_RS17560.
- 14-methyl-3-oxo-hexa-decanoyl-ACP + H+ + NADPH ⇌ 14-methyl-3-hydroxy-hexa-decanoyl-ACP + NADP+ in the cytosol. 14-methyl-3-oxo-hexa-decanoyl-ACPNADP+ oxidoreductase (EC 1.1.1.100), encoded by ERDG_RS05950 or ERDG_RS17550.
- 14-methyl-3-hydroxy-hexa-decanoyl-ACP → 14-methyl-trans-hexa-dec-2-enoyl-ACP + H2O in the cytosol. 14-methyl-3-hydroxy-hexa-decanoyl-ACP hydro-lyase (EC 4.2.1.59), no gene assigned.
- 14-methyl-trans-hexa-dec-2-enoyl-ACP + H+ + NADH → 14-methyl-hexa-decanoyl-ACP + NAD+ in the cytosol. 14-methyl-trans-hexa-dec-2-enoyl-ACPNAD+ oxidoreductase (A-specific) (EC 1.3.1.9), encoded by ERDG_RS16670.
- 11-methyl-dodecanoyl-ACP + H+ + Malonyl-[acyl-carrier protein] → 13-methyl-3-oxo-tetra-decanoyl-ACP + acyl carrier protein + CO2 in the cytosol. 11-methyl-dodecanoyl-ACPmalonyl-[acyl-carrier-protein] C-acyltransferase (decarboxylating) (EC 2.3.1.41), encoded by ERDG_RS17560 and ERDG_RS17540.
- 13-methyl-3-oxo-tetra-decanoyl-ACP + H+ + NADPH ⇌ 13-methyl-3-hydroxy-tetra-decanoyl-ACP + NADP+ in the cytosol. 13-methyl-3-oxo-tetra-decanoyl-ACPNADP+ oxidoreductase (EC 1.1.1.100), encoded by ERDG_RS05950 or ERDG_RS17550.
- 13-methyl-3-hydroxy-tetra-decanoyl-ACP → 13-methyl-trans-tetra-dec-2-enoyl-ACP + H2O in the cytosol. 13-methyl-3-hydroxy-tetra-decanoyl-ACP hydro-lyase (EC 4.2.1.59), no gene assigned.
- 13-methyl-trans-tetra-dec-2-enoyl-ACP + H+ + NADH → 13-methyl-tetra-decanoyl-ACP + NAD+ in the cytosol. 13-methyl-trans-tetra-dec-2-enoyl-ACPNAD+ oxidoreductase (A-specific) (EC 1.3.1.9), encoded by ERDG_RS16670.
- 13-methyl-tetra-decanoyl-ACP + H+ + Malonyl-[acyl-carrier protein] → 15-methyl-3-oxo-hexa-decanoyl-ACP + acyl carrier protein + CO2 in the cytosol. 13-methyl-tetra-decanoyl-ACPmalonyl-[acyl-carrier-protein] C-acyltransferase (decarboxylating) (EC 2.3.1.41), encoded by ERDG_RS17540 and ERDG_RS17560.
- 15-methyl-3-oxo-hexa-decanoyl-ACP + H+ + NADPH ⇌ 15-methyl-3-hydroxy-hexa-decanoyl-ACP + NADP+ in the cytosol. 15-methyl-3-oxo-hexa-decanoyl-ACPNADP+ oxidoreductase (EC 1.1.1.100), encoded by ERDG_RS05950 or ERDG_RS17550.
- 15-methyl-3-hydroxy-hexa-decanoyl-ACP → 15-methyl-trans-hexa-dec-2-enoyl-ACP + H2O in the cytosol. 15-methyl-3-hydroxy-hexa-decanoyl-ACP hydro-lyase (EC 4.2.1.59), no gene assigned.
- 15-methyl-trans-hexa-dec-2-enoyl-ACP + H+ + NADH → 15-methyl-hexa-decanoyl-ACP + NAD+ in the cytosol. 15-methyl-trans-hexa-dec-2-enoyl-ACPNAD+ oxidoreductase (A-specific) (EC 1.3.1.9), encoded by ERDG_RS16670.
- 12-methyl-tridecanoyl-ACP + H+ + Malonyl-[acyl-carrier protein] → 14-methyl-3-oxo-pentadecanoyl-ACP + acyl carrier protein + CO2 in the cytosol. 12-methyl-tridecanoyl-ACPmalonyl-[acyl-carrier-protein] C-acyltransferase (decarboxylating) (EC 2.3.1.41), encoded by ERDG_RS17560 and ERDG_RS17540.
- 14-methyl-3-oxo-pentadecanoyl-ACP + H+ + NADPH ⇌ 14-methyl-3-hydroxy-pentadecanoyl-ACP + NADP+ in the cytosol. 14-methyl-3-oxo-pentadecanoyl-ACPNADP+ oxidoreductase (EC 1.1.1.100), encoded by ERDG_RS17550 or ERDG_RS05950.
- 2-methylpropionyl-ACP,isobutyryl-ACP + H+ + Malonyl-[acyl-carrier protein] → 4-methyl-3-oxo-pentanoyl-ACP + acyl carrier protein + CO2 in the cytosol. 2-methylpropionyl-ACPmalonyl-[acyl-carrier-protein] C-acyltransferase (decarboxylating) (EC 2.3.1.41), encoded by ERDG_RS17560 and ERDG_RS17540.
- 4-methyl-3-oxo-pentanoyl-ACP + H+ + NADPH ⇌ 4-methyl-3-hydroxy-pentanoyl-ACP + NADP+ in the cytosol. 4-methyl-3-oxo-pentanoyl-ACPNADP+ oxidoreductase (EC 1.1.1.100), encoded by ERDG_RS17550 or ERDG_RS05950.
- 3-methylbutanoyl-ACP,isovaleryl-ACP + H+ + Malonyl-[acyl-carrier protein] → 5-methyl-3-oxo-hexanoyl-ACP + acyl carrier protein + CO2 in the cytosol. 3-methylbutanoyl-ACPmalonyl-[acyl-carrier-protein] C-acyltransferase (decarboxylating) (EC 2.3.1.41), encoded by ERDG_RS17540 and ERDG_RS17560.
- 5-methyl-3-oxo-hexanoyl-ACP + H+ + NADPH ⇌ 5-methyl-3-hydroxy-hexanoyl-ACP + NADP+ in the cytosol. 5-methyl-3-oxo-hexanoyl-ACPNADP+ oxidoreductase (EC 1.1.1.100), encoded by ERDG_RS17550 or ERDG_RS05950.
- 5-methyl-3-hydroxy-hexanoyl-ACP → 5-methyl-trans-hex-2-enoyl-ACP + H2O in the cytosol. 5-methyl-3-hydroxy-hexanoyl-ACP hydro-lyase (EC 4.2.1.59), no gene assigned.
- 5-methyl-trans-hex-2-enoyl-ACP + H+ + NADH → 5-methyl-hexanoyl-ACP + NAD+ in the cytosol. 5-methyl-trans-hex-2-enoyl-ACPNAD+ oxidoreductase (A-specific) (EC 1.3.1.9), encoded by ERDG_RS16670.
- 5-methyl-hexanoyl-ACP + H+ + Malonyl-[acyl-carrier protein] → 7-methyl-3-oxo-octanoyl-ACP + acyl carrier protein + CO2 in the cytosol. 5-methyl-hexanoyl-ACPmalonyl-[acyl-carrier-protein] C-acyltransferase (decarboxylating) (EC 2.3.1.41), encoded by ERDG_RS17560 and ERDG_RS17540.
- 7-methyl-3-oxo-octanoyl-ACP + H+ + NADPH ⇌ 7-methyl-3-hydroxy-octanoyl-ACP + NADP+ in the cytosol. 7-methyl-3-oxo-octanoyl-ACPNADP+ oxidoreductase (EC 1.1.1.100), encoded by ERDG_RS17550 or ERDG_RS05950.
- 7-methyl-3-hydroxy-octanoyl-ACP → 7-methyl-trans-oct-2-enoyl-ACP + H2O in the cytosol. 7-methyl-3-hydroxy-octanoyl-ACP hydro-lyase (EC 4.2.1.59), no gene assigned.
- 7-methyl-trans-oct-2-enoyl-ACP + H+ + NADH → 7-methyl-octanoyl-ACP + NAD+ in the cytosol. 7-methyl-trans-oct-2-enoyl-ACPNAD+ oxidoreductase (A-specific) (EC 1.3.1.9), encoded by ERDG_RS16670.
- 7-methyl-octanoyl-ACP + H+ + Malonyl-[acyl-carrier protein] → 9-methyl-3-oxo-decanoyl-ACP + acyl carrier protein + CO2 in the cytosol. 7-methyl-octanoyl-ACPmalonyl-[acyl-carrier-protein] C-acyltransferase (decarboxylating) (EC 2.3.1.41), encoded by ERDG_RS17540 and ERDG_RS17560.
- 9-methyl-3-oxo-decanoyl-ACP + H+ + NADPH ⇌ 9-methyl-3-hydroxy-decanoyl-ACP + NADP+ in the cytosol. 9-methyl-3-oxo-decanoyl-ACPNADP+ oxidoreductase (EC 1.1.1.100), encoded by ERDG_RS05950 or ERDG_RS17550.
- 9-methyl-3-hydroxy-decanoyl-ACP → 9-methyl-trans-dec-2-enoyl-ACP + H2O in the cytosol. 9-methyl-3-hydroxy-decanoyl-ACP hydro-lyase (EC 4.2.1.59), no gene assigned.
- 9-methyl-trans-dec-2-enoyl-ACP + H+ + NADH → 9-methyl-decanoyl-ACP + NAD+ in the cytosol. 9-methyl-trans-dec-2-enoyl-ACPNAD+ oxidoreductase (A-specific) (EC 1.3.1.9), encoded by ERDG_RS16670.
- 9-methyl-decanoyl-ACP + H+ + Malonyl-[acyl-carrier protein] → 11-methyl-3-oxo-dodecanoyl-ACP + acyl carrier protein + CO2 in the cytosol. 9-methyl-decanoyl-ACPmalonyl-[acyl-carrier-protein] C-acyltransferase (decarboxylating) (EC 2.3.1.41), encoded by ERDG_RS17540 and ERDG_RS17560.
- 11-methyl-3-oxo-dodecanoyl-ACP + H+ + NADPH ⇌ 11-methyl-3-hydroxy-dodecanoyl-ACP + NADP+ in the cytosol. 11-methyl-3-oxo-dodecanoyl-ACPNADP+ oxidoreductase (EC 1.1.1.100), encoded by ERDG_RS05950 or ERDG_RS17550.
- 11-methyl-3-hydroxy-dodecanoyl-ACP → 11-methyl-trans-dodec-2-enoyl-ACP + H2O in the cytosol. 11-methyl-3-hydroxy-dodecanoyl-ACP hydro-lyase (EC 4.2.1.59), no gene assigned.
- 11-methyl-trans-dodec-2-enoyl-ACP + H+ + NADH → 11-methyl-dodecanoyl-ACP + NAD+ in the cytosol. 11-methyl-trans-dodec-2-enoyl-ACPNAD+ oxidoreductase (A-specific) (EC 1.3.1.9), encoded by ERDG_RS16670.
- 2-methylbutanoyl-ACP,2-methylbutyryl-ACP + H+ + Malonyl-[acyl-carrier protein] → 4-methyl-3-oxo-hexanoyl-ACP + acyl carrier protein + CO2 in the cytosol. 4-methyl-3-oxo-hexanoyl-ACPmalonyl-[acyl-carrier-protein] C-acyltransferase (decarboxylating) (EC 2.3.1.41), encoded by ERDG_RS17540 and ERDG_RS17560.
- 4-methyl-3-oxo-hexanoyl-ACP + H+ + NADPH ⇌ 4-methyl-3-hydroxy-hexanoyl-ACP + NADP+ in the cytosol. 4-methyl-3-oxo-hexanoyl-ACPNADP+ oxidoreductase (EC 1.1.1.100), encoded by ERDG_RS05950 or ERDG_RS17550.
- 4-methyl-3-hydroxy-hexanoyl-ACP → 4-methyl-trans-hex-2-enoyl-ACP + H2O in the cytosol. 4-methyl-3-hydroxy-hexanoyl-ACP hydro-lyase (EC 4.2.1.59), no gene assigned.
- 4-methyl-trans-hex-2-enoyl-ACP + H+ + NADH → 4-methyl-hexanoyl-ACP + NAD+ in the cytosol. 4-methyl-trans-hex-2-enoyl-ACPNAD+ oxidoreductase (A-specific) (EC 1.3.1.9), encoded by ERDG_RS16670.
- 4-methyl-hexanoyl-ACP + H+ + Malonyl-[acyl-carrier protein] → 6-methyl-3-oxo-octanoyl-ACP + acyl carrier protein + CO2 in the cytosol. 4-methyl-hexanoyl-ACPmalonyl-[acyl-carrier-protein] C-acyltransferase (decarboxylating) (EC 2.3.1.41), encoded by ERDG_RS17560 and ERDG_RS17540.
- 6-methyl-3-oxo-octanoyl-ACP + H+ + NADPH ⇌ 6-methyl-3-hydroxy-octanoyl-ACP + NADP+ in the cytosol. 6-methyl-3-oxo-octanoyl-ACPNADP+ oxidoreductase (EC 1.1.1.100), encoded by ERDG_RS05950 or ERDG_RS17550.
- 6-methyl-3-hydroxy-octanoyl-ACP → 6-methyl-trans-oct-2-enoyl-ACP + H2O in the cytosol. 6-methyl-3-hydroxy-octanoyl-ACP hydro-lyase (EC 4.2.1.59), no gene assigned.
- 6-methyl-trans-oct-2-enoyl-ACP + H+ + NADH → 6-methyl-octanoyl-ACP + NAD+ in the cytosol. 6-methyl-trans-oct-2-enoyl-ACPNAD+ oxidoreductase (A-specific) (EC 1.3.1.9), encoded by ERDG_RS16670.
- 6-methyl-octanoyl-ACP + H+ + Malonyl-[acyl-carrier protein] → 8-methyl-3-oxo-decanoyl-ACP + acyl carrier protein + CO2 in the cytosol. 6-methyl-octanoyl-ACPmalonyl-[acyl-carrier-protein] C-acyltransferase (decarboxylating) (EC 2.3.1.41), encoded by ERDG_RS17560 and ERDG_RS17540.
- 8-methyl-3-oxo-decanoyl-ACP + H+ + NADPH ⇌ 8-methyl-3-hydroxy-decanoyl-ACP + NADP+ in the cytosol. 8-methyl-3-oxo-decanoyl-ACPNADP+ oxidoreductase (EC 1.1.1.100), encoded by ERDG_RS05950 or ERDG_RS17550.
- 8-methyl-3-hydroxy-decanoyl-ACP → 8-methyl-trans-dec-2-enoyl-ACP + H2O in the cytosol. 8-methyl-3-hydroxy-decanoyl-ACP hydro-lyase (EC 4.2.1.59), no gene assigned.
- 8-methyl-trans-dec-2-enoyl-ACP + H+ + NADH → 8-methyl-decanoyl-ACP + NAD+ in the cytosol. 8-methyl-trans-dec-2-enoyl-ACPNAD+ oxidoreductase (A-specific) (EC 1.3.1.9), encoded by ERDG_RS16670.
- 8-methyl-decanoyl-ACP + H+ + Malonyl-[acyl-carrier protein] → 10-methyl-3-oxo-dodecanoyl-ACP + acyl carrier protein + CO2 in the cytosol. 8-methyl-decanoyl-ACPmalonyl-[acyl-carrier-protein] C-acyltransferase (decarboxylating) (EC 2.3.1.41), encoded by ERDG_RS17560 and ERDG_RS17540.
- 10-methyl-3-oxo-dodecanoyl-ACP + H+ + NADPH ⇌ 10-methyl-3-hydroxy-dodecanoyl-ACP + NADP+ in the cytosol. 10-methyl-3-oxo-dodecanoyl-ACPNADP+ oxidoreductase (EC 1.1.1.100), encoded by ERDG_RS17550 or ERDG_RS05950.
- 10-methyl-3-hydroxy-dodecanoyl-ACP → 10-methyl-trans-dodec-2-enoyl-ACP + H2O in the cytosol. 10-methyl-3-hydroxy-dodecanoyl-ACP hydro-lyase (EC 4.2.1.59), no gene assigned.
- 10-methyl-trans-dodec-2-enoyl-ACP + H+ + NADH → 10-methyl-dodecanoyl-ACP + NAD+ in the cytosol. 10-methyl-trans-dodec-2-enoyl-ACPNAD+ oxidoreductase (A-specific) (EC 1.3.1.9), encoded by ERDG_RS16670.
- 4-methyl-pentanoyl-ACP + H+ + Malonyl-[acyl-carrier protein] → 6-methyl-3-oxo-heptanoyl-ACP + acyl carrier protein + CO2 in the cytosol. 4-methyl-pentanoyl-ACPmalonyl-[acyl-carrier-protein] C-acyltransferase (decarboxylating) (EC 2.3.1.41), encoded by ERDG_RS17560 and ERDG_RS17540.
- 6-methyl-3-oxo-heptanoyl-ACP + H+ + NADPH ⇌ 6-methyl-3-hydroxy-heptanoyl-ACP + NADP+ in the cytosol. 6-methyl-3-oxo-heptanoyl-ACPNADP+ oxidoreductase (EC 1.1.1.100), encoded by ERDG_RS17550 or ERDG_RS05950.
- Butyryl-ACP (n-C4:0ACP) + H+ + Malonyl-[acyl-carrier protein] → 3-Oxohexanoyl-[acyl-carrier protein] + acyl carrier protein + CO2 in the cytosol. 3-oxoacyl-[acyl-carrier-protein] synthase (n-C6:0) (EC 2.3.1.41), encoded by (ERDG_RS17560 and ERDG_RS17540) or ERDG_RS10420.
- 3-Oxohexanoyl-[acyl-carrier protein] + H+ + NADPH ⇌ (R)-3-Hydroxyhexanoyl-[acyl-carrier protein] + NADP+ in the cytosol. 3-oxoacyl-[acyl-carrier-protein] reductase (n-C6:0) (EC 1.1.1.100), encoded by ERDG_RS17550 or ERDG_RS05950.
- (R)-3-Hydroxyhexanoyl-[acyl-carrier protein] → H2O + trans-Hex-2-enoyl-[acyl-carrier protein] in the cytosol. 3-hydroxyacyl-[acyl-carrier-protein] dehydratase (n-C6:0) (EC 4.2.1.59), no gene assigned.
- H+ + NADH + trans-Hex-2-enoyl-[acyl-carrier protein] → Hexanoyl-ACP (n-C6:0ACP) + NAD+ in the cytosol. enoyl-[acyl-carrier-protein] reductase (NADH) (n-C6:0) (EC 1.3.1.9), encoded by ERDG_RS16670.
- H+ + Hexanoyl-ACP (n-C6:0ACP) + Malonyl-[acyl-carrier protein] → 3-Oxooctanoyl-[acyl-carrier protein] + acyl carrier protein + CO2 in the cytosol. 3-oxoacyl-[acyl-carrier-protein] synthase (n-C8:0) (EC 2.3.1.41), encoded by (ERDG_RS17560 and ERDG_RS17540) or ERDG_RS10420.
- 3-Oxooctanoyl-[acyl-carrier protein] + H+ + NADPH ⇌ (R)-3-Hydroxyoctanoyl-[acyl-carrier protein] + NADP+ in the cytosol. 3-oxoacyl-[acyl-carrier-protein] reductase (n-C8:0) (EC 1.1.1.100), encoded by ERDG_RS05950 or ERDG_RS17550.
- (R)-3-Hydroxyoctanoyl-[acyl-carrier protein] → H2O + trans-Oct-2-enoyl-[acyl-carrier protein] in the cytosol. 3-hydroxyacyl-[acyl-carrier-protein] dehydratase (n-C8:0) (EC 4.2.1.59), no gene assigned.
- H+ + NADH + trans-Oct-2-enoyl-[acyl-carrier protein] → NAD+ + Octanoyl-ACP (n-C8:0ACP) in the cytosol. enoyl-[acyl-carrier-protein] reductase (NADH) (n-C8:0) (EC 1.3.1.9), encoded by ERDG_RS16670.
- 6-methyl-heptanoyl-ACP + H+ + Malonyl-[acyl-carrier protein] → 8-methyl-3-oxo-nonanoyl-ACP + acyl carrier protein + CO2 in the cytosol. 6-methyl-heptanoyl-ACPmalonyl-[acyl-carrier-protein] C-acyltransferase (decarboxylating) (EC 2.3.1.41), encoded by ERDG_RS17540 and ERDG_RS17560.
- 8-methyl-3-oxo-nonanoyl-ACP + H+ + NADPH ⇌ 8-methyl-3-hydroxy-nonanoyl-ACP + NADP+ in the cytosol. 8-methyl-3-oxo-nonanoyl-ACPNADP+ oxidoreductase (EC 1.1.1.100), encoded by ERDG_RS17550 or ERDG_RS05950.
- 8-methyl-nonanoyl-ACP + H+ + Malonyl-[acyl-carrier protein] → 10-methyl-3-oxo-undecanoyl-ACP + acyl carrier protein + CO2 in the cytosol. 8-methyl-nonanoyl-ACPmalonyl-[acyl-carrier-protein] C-acyltransferase (decarboxylating) (EC 2.3.1.41), encoded by ERDG_RS17540 and ERDG_RS17560.
- 10-methyl-3-oxo-undecanoyl-ACP + H+ + NADPH ⇌ 10-methyl-3-hydroxy-undecanoyl-ACP + NADP+ in the cytosol. 10-methyl-3-oxo-undecanoyl-ACPNADP+ oxidoreductase (EC 1.1.1.100), encoded by ERDG_RS17550 or ERDG_RS05950.
- Acetyl-ACP + H+ + Malonyl-[acyl-carrier protein] → acyl carrier protein + Acetoacetyl-ACP + CO2 in the cytosol. beta-ketoacyl-ACP synthase (EC 2.3.1.41), encoded by (ERDG_RS17560 and ERDG_RS17540) or ERDG_RS10420.
- Acetoacetyl-ACP + H+ + NADPH ⇌ (3R)-3-Hydroxyacyl-[acyl-carrier protein] + NADP+ in the cytosol. 3-oxoacyl-[acyl-carrier-protein] reductase (n-C4:0) (EC 1.1.1.100), encoded by ERDG_RS05950 or ERDG_RS17550.
- (3R)-3-Hydroxyacyl-[acyl-carrier protein] → But-2-enoyl-[acyl-carrier protein] + H2O in the cytosol. 3-hydroxyacyl-[acyl-carrier-protein] dehydratase (n-C4:0) (EC 4.2.1.59), no gene assigned.
- But-2-enoyl-[acyl-carrier protein] + H+ + NADH → Butyryl-ACP (n-C4:0ACP) + NAD+ in the cytosol. enoyl-[acyl-carrier-protein] reductase (NADH) (n-C4:0) (EC 1.3.1.9), encoded by ERDG_RS16670.
- 12-methyl-trans-tridec-2-enoyl-ACP + H+ + NADH → 12-methyl-tridecanoyl-ACP + NAD+ in the cytosol. 12-methyl-trans-tridec-2-enoyl-ACPNAD+ oxidoreductase (A-specific) (EC 1.3.1.9), encoded by ERDG_RS16670.
- 14-methyl-trans-pentadec-2-enoyl-ACP + H+ + NADH → 14-methyl-pentadecanoyl-ACP + NAD+ in the cytosol. 14-methyl-trans-pentadec-2-enoyl-ACPNAD+ oxidoreductase (A-specific) (EC 1.3.1.9), encoded by ERDG_RS16670.
- 4-methyl-trans-pent-2-enoyl-ACP + H+ + NADH → 4-methyl-pentanoyl-ACP + NAD+ in the cytosol. 4-methyl-trans-pent-2-enoyl-ACPNAD+ oxidoreductase (A-specific) (EC 1.3.1.9), encoded by ERDG_RS16670.
- 6-methyl-trans-hept-2-enoyl-ACP + H+ + NADH → 6-methyl-heptanoyl-ACP + NAD+ in the cytosol. 6-methyl-trans-hept-2-enoyl-ACPNAD+ oxidoreductase (A-specific) (EC 1.3.1.9), encoded by ERDG_RS16670.
- 8-methyl-trans-non-2-enoyl-ACP + H+ + NADH → 8-methyl-nonanoyl-ACP + NAD+ in the cytosol. 8-methyl-trans-non-2-enoyl-ACPNAD+ oxidoreductase (A-specific) (EC 1.3.1.9), encoded by ERDG_RS16670.
- 2-Methylprop-2-enoyl-CoA + H2O → (S)-3-Hydroxyisobutyryl-CoA in the cytosol. 3-hydroxyacyl-CoA dehydratase (3-hydroxyisobutyryl-CoA) (EC 4.2.1.17), encoded by ERDG_RS10495 or ERDG_RS00400.
- (R)-3-hydroxybutanoyl-CoA(4-) ⇌ crotonoyl-CoA(4-) + H2O in the cytosol. 3-hydroxyacyl-CoA ((R)-3-hydroxybutanoyl-CoA) (EC 4.2.1.55), encoded by ERDG_RS05960.
- (S)-3-hydroxybutanoyl-CoA(4-) ⇌ crotonoyl-CoA(4-) + H2O in the cytosol. 3-hydroxyacyl-CoA dehydratase (3-hydroxybutanoyl-CoA) (EC 4.2.1.17), encoded by ERDG_RS00400 or ERDG_RS10495.
- 2-methylcrotonoyl-CoA(4-) + H2O ⇌ (2S,3S)-3-hydroxy-2-methylbutanoyl-CoA(4-) in the cytosol. 2-Methylprop-2-enoyl-CoA (2-Methylbut-2-enoyl-CoA) (EC 4.2.1.17), encoded by ERDG_RS10495 or ERDG_RS00400.
- (2S,3S)-3-hydroxy-2-methylbutanoyl-CoA(4-) + NAD+ ⇌ 2-methylacetoacetyl-CoA(4-) + H+ + NADH in the cytosol. 3-hydroxyacyl-CoA dehydrogenase (2-Methylacetoacetyl-CoA) (EC 1.1.1.35), encoded by (unknown gene and (ERDG_RS10495 or ERDG_RS00400)) or (ERDG_RS10495 or ERDG_RS00400).
- ATP + CoA + tetradecanoate (n-C14:0) → AMP + Diphosphate + Tetradecanoyl-CoA (n-C14:0CoA) in the cytosol. Fatty-Acid- Coenzyme A Ligase (Tetradecanoate) (EC 6.2.1.3), encoded by WP_001295492.1 or ERDG_RS08050.
- ATP + CoA + Hexadecanoate (n-C16:0) → AMP + Palmitoyl-CoA (n-C16:0CoA) + Diphosphate in the cytosol. C160 Fatty Acid Activation (EC 6.2.1.3), encoded by WP_001295492.1 or ERDG_RS08050.
- ATP + CoA + Hexadecenoate (n-C16:1) ⇌ AMP + Hexadecenoyl-CoA (n-C16:1CoA) + Diphosphate in the cytosol. Fatty-Acid- Coenzyme A Ligase (Hexadecenoate), encoded by WP_001295492.1 or ERDG_RS08050.
- ATP + CoA + octadecanoate (n-C18:0) → AMP + Diphosphate + Stearoyl-CoA (n-C18:0CoA) in the cytosol. C180 Fatty Acid Activation (EC 6.2.1.3), encoded by WP_001295492.1 or ERDG_RS08050.
- ATP + CoA + octadecenoate (n-C18:1) → AMP + Octadecenoyl-CoA (n-C18:1CoA) + Diphosphate in the cytosol. C181 Fatty Acid Activation (EC 6.2.1.3), encoded by ERDG_RS08050 or WP_001295492.1.
- ATP + CoA + Fatty acid (Anteiso-C15:0) ⇌ fa4coa,Anteiso-C15:0 CoA Anteisopentadecanoyl-CoA + AMP + Diphosphate in the cytosol. fatty-acid--CoA ligase (ANTEISO15) (EC 6.2.1.3), encoded by WP_001295492.1 or ERDG_RS08050.
- ATP + CoA + Fatty acid (Anteiso-C17:0) ⇌ fa12coa,Anteiso-C17:0 CoA Anteisoheptadecanoyl-CoA + AMP + Diphosphate in the cytosol. fatty-acid--CoA ligase (ANTEISO17) (EC 6.2.1.3), encoded by WP_001295492.1 or ERDG_RS08050.
- ATP + CoA + Fatty acid (Iso-C14:0) ⇌ AMP + fa1coa,Iso-C14:0 CoA Isotetradecanoyl-CoA + Diphosphate in the cytosol. fatty-acid--CoA ligase (ISO14) (EC 6.2.1.3), encoded by ERDG_RS08050 or WP_001295492.1.
- ATP + CoA + Fatty acid (Iso-C15:0) ⇌ AMP + fa3coa,Iso-C15:0 CoA Isopentadecanoyl-CoA + Diphosphate in the cytosol. fatty-acid--CoA ligase (ISO15) (EC 6.2.1.3), encoded by ERDG_RS08050 or WP_001295492.1.
- ATP + CoA + Fatty acid (iso-C16:0) ⇌ AMP + fa6coa,Iso-C16:0 CoA Isohexadecanoyl-CoA + Diphosphate in the cytosol. fatty-acid--CoA ligase (ISO16) (EC 6.2.1.3), encoded by WP_001295492.1 or ERDG_RS08050.
- ATP + CoA + Fatty acid (Iso-C17:0) ⇌ AMP + fa11coa, Iso-C17:0 CoA Isoheptadecanoyl-CoA + Diphosphate in the cytosol. fatty-acid--CoA ligase (ISO17) (EC 6.2.1.3), encoded by ERDG_RS08050 or WP_001295492.1.
- Acetoacetyl-CoA + H+ + NADH ⇌ (S)-3-hydroxybutanoyl-CoA(4-) + NAD+ in the cytosol. 3-hydroxyacyl-CoA dehydrogenase (acetoacetyl-CoA) (EC 1.1.1.35), encoded by (unknown gene and (ERDG_RS10495 or ERDG_RS00400)) or (ERDG_RS00400 or ERDG_RS10495).
- 3-Oxohexanoyl-CoA + H+ + NADH ⇌ (S)-3-Hydroxyhexanoyl-CoA + NAD+ in the cytosol. 3-hydroxyacyl-CoA dehydrogenase (3-oxohexanoyl-CoA) (EC 1.1.1.35), encoded by ((ERDG_RS10495 or ERDG_RS00400) and unknown gene) or (ERDG_RS00400 or ERDG_RS10495).
- 3-Oxooctanoyl-CoA + H+ + NADH ⇌ (S)-3-Hydroxyoctanoyl-CoA + NAD+ in the cytosol. 3-hydroxyacyl-CoA dehydrogenase (3-oxooctanoyl-CoA) (EC 1.1.1.35), encoded by ((ERDG_RS00400 or ERDG_RS10495) and unknown gene) or (ERDG_RS00400 or ERDG_RS10495).
- (S)-3-Hydroxyoctanoyl-CoA ⇌ H2O + trans-Oct-2-enoyl-CoA in the cytosol. 3-hydroxyacyl-CoA dehydratase (3-hydroxyoctanoyl-CoA) (EC 4.2.1.17), encoded by ERDG_RS00400 or ERDG_RS10495.
- 3-Oxodecanoyl-CoA + H+ + NADH ⇌ (S)-3-Hydroxydecanoyl-CoA + NAD+ in the cytosol. 3-hydroxyacyl-CoA dehydrogenase (3-oxodecanoyl-CoA) (EC 1.1.1.35), encoded by ((ERDG_RS10495 or ERDG_RS00400) and unknown gene) or (ERDG_RS10495 or ERDG_RS00400).
- (S)-3-Hydroxydecanoyl-CoA ⇌ trans-Dec-2-enoyl-CoA + H2O in the cytosol. 3-hydroxyacyl-CoA dehydratase (3-hydroxydecanoyl-CoA) (EC 4.2.1.17), encoded by ERDG_RS00400 or ERDG_RS10495.
- 3-Oxododecanoyl-CoA + H+ + NADH ⇌ (S)-3-Hydroxydodecanoyl-CoA + NAD+ in the cytosol. 3-hydroxyacyl-CoA dehydrogenase (3-oxododecanoyl-CoA) (EC 1.1.1.35), encoded by (unknown gene and (ERDG_RS10495 or ERDG_RS00400)) or (ERDG_RS00400 or ERDG_RS10495).
- (S)-3-Hydroxydodecanoyl-CoA ⇌ trans-Dodec-2-enoyl-CoA + H2O in the cytosol. 3-hydroxyacyl-CoA dehydratase (3-hydroxydodecanoyl-CoA) (EC 4.2.1.17), encoded by ERDG_RS00400 or ERDG_RS10495.
- 3-Oxotetradecanoyl-CoA + H+ + NADH ⇌ (S)-3-Hydroxytetradecanoyl-CoA + NAD+ in the cytosol. 3-hydroxyacyl-CoA dehydrogenase (3-oxotetradecanoyl-CoA) (EC 1.1.1.35), encoded by ((ERDG_RS10495 or ERDG_RS00400) and unknown gene) or (ERDG_RS10495 or ERDG_RS00400).
- (S)-3-Hydroxytetradecanoyl-CoA ⇌ H2O + trans-Tetradec-2-enoyl-CoA in the cytosol. 3-hydroxyacyl-CoA dehydratase (3-hydroxytetradecanoyl-CoA) (EC 4.2.1.17), encoded by ERDG_RS00400 or ERDG_RS10495.
- 3-oxopalmitoyl-CoA(4-) + H+ + NADH ⇌ (S)-3-Hydroxyhexadecanoyl-CoA + NAD+ in the cytosol. 3-hydroxyacyl-CoA dehydrogenase (3-oxohexadecanoyl-CoA) (EC 1.1.1.35), encoded by (unknown gene and (ERDG_RS10495 or ERDG_RS00400)) or (ERDG_RS10495 or ERDG_RS00400).
- (S)-3-Hydroxyhexadecanoyl-CoA ⇌ H2O + trans-Hexadec-2-enoyl-CoA in the cytosol. 3-hydroxyacyl-CoA dehydratase (3-hydroxyhexadecanoyl-CoA) (EC 4.2.1.17), encoded by ERDG_RS10495 or ERDG_RS00400.
- (3S)-3-Hydroxyadipyl-CoA + NAD+ → H+ + NADH + 3-Oxoadipyl-CoA in the cytosol. 3-hydroxyadipyl-CoA dehydrogenase (NADH) (EC 1.1.1.35), encoded by (unknown gene and (ERDG_RS10495 or ERDG_RS00400)) or (ERDG_RS10495 or ERDG_RS00400).
- docosanoylcoa + H2O ⇌ CoA + Behenic acid + H+ in the cytosol. Palmitoyl Coenzyme A Hydrolase, encoded by ERDG_RS09595 or ERDG_RS21150.
- H2O + tetracosanoyl-CoA (n-C24:0CoA) ⇌ CoA + H+ + lignocerate in the cytosol. Palmitoyl Coenzyme A Hydrolase (EC 3.1.2.2), encoded by ERDG_RS21150 or ERDG_RS09595.
- H2O + nervonyl coenzyme A ⇌ CoA + H+ + nervonate in the cytosol. RE3237, encoded by ERDG_RS21150 or ERDG_RS09595.
- 11-cis-eicosenoyl-CoA + H2O ⇌ Eicosenoic acid + CoA + H+ in the cytosol. RE3238, encoded by ERDG_RS09595 or ERDG_RS21150.
- cis-13-docosenoyl-CoA + H2O ⇌ CoA + docosenoic acid (C22:1) + H+ in the cytosol. RE3239, encoded by ERDG_RS21150 or ERDG_RS09595.